A KEGG organism pathway
Organism: Amycolatopsis mediterranei U32 (Prokaryotes > Bacteria > Actinomycetota > Amycolatopsis)
Derived from the reference map by orthology, which does not show that the pathway is active here.

[Reaction sequence 1]
1) Pyruvate + Thiamin diphosphate => 2-(alpha-Hydroxyethyl)thiamine diphosphate. Pyruvate + Thiamin diphosphate <=> 2-(alpha-Hydroxyethyl)thiamine diphosphate + CO2 (R00014, EC 1.2.4.1). Catalysed by pyruvate dehydrogenase E1 component: aceE (AMED_1985), aceE (AMED_2113).
2) 2-(alpha-Hydroxyethyl)thiamine diphosphate + Enzyme N6-(lipoyl)lysine <=> [Dihydrolipoyllysine-residue acetyltransferase] S-acetyldihydrolipoyllysine + Thiamin diphosphate (R03270, EC 1.2.4.1). Catalysed by pyruvate dehydrogenase E1 component: aceE.
3) [Dihydrolipoyllysine-residue acetyltransferase] S-acetyldihydrolipoyllysine <=> Acetyl-CoA + Enzyme N6-(dihydrolipoyl)lysine. Acetyl-CoA + Enzyme N6-(dihydrolipoyl)lysine <=> CoA + [Dihydrolipoyllysine-residue acetyltransferase] S-acetyldihydrolipoyllysine (R02569, EC 2.3.1.12). Catalysed by pyruvate dehydrogenase E2 component (dihydrolipoyllysine-residue acetyltransferase): sucB (AMED_2168).
- Alternative to steps 1-3: Pyruvate => Acetyl-CoA. Pyruvate + CoA + NAD+ <=> Acetyl-CoA + CO2 + NADH + H+ (R00209, EC 1.2.1.104). Catalysed by pyruvate dehydrogenase E1 component: aceE; dihydrolipoyl dehydrogenase: pdhD (AMED_2169), pdhD (AMED_6934); pyruvate dehydrogenase E2 component (dihydrolipoyllysine-residue acetyltransferase): sucB. Alternatively: 2 Reduced ferredoxin + Acetyl-CoA + CO2 + 2 H+ <=> 2 Oxidized ferredoxin + Pyruvate + CoA (R01196, EC 1.2.7.11). Catalysed by 2-oxoglutarate/2-oxoacid ferredoxin oxidoreductase subunit alpha: korA (AMED_0541); 2-oxoglutarate/2-oxoacid ferredoxin oxidoreductase subunit beta: korB (AMED_0540).
4) Enzyme N6-(dihydrolipoyl)lysine <=> Enzyme N6-(lipoyl)lysine. Enzyme N6-(dihydrolipoyl)lysine + NAD+ <=> Enzyme N6-(lipoyl)lysine + NADH + H+ (R07618, EC 1.8.1.4). Catalysed by dihydrolipoyl dehydrogenase: pdhD.

[Further reactions]
- Acetyl phosphate <=> Acetate. ATP + Acetate <=> ADP + Acetyl phosphate (R00315, EC 2.7.2.1). Catalysed by acetate kinase: ackA (AMED_5469), ackA (AMED_6574).
- Oxaloacetate <=> (S)-Malate. (S)-Malate + NAD+ <=> Oxaloacetate + NADH + H+ (R00342, EC 1.1.1.37). Catalysed by malate dehydrogenase: mdh (AMED_4640).
- Phosphoenolpyruvate => Pyruvate. ATP + Pyruvate <=> ADP + Phosphoenolpyruvate (R00200, EC 2.7.1.40). Catalysed by pyruvate kinase: pyk (AMED_2469).
- Acetyl phosphate => Acetate. Acetyl phosphate + H2O <=> Acetate + Orthophosphate (R00317, EC 3.6.1.7). Catalysed by acylphosphatase: acyP (AMED_1902).
- Acetate <=> Acetyl adenylate. ATP + Acetate <=> Diphosphate + Acetyl adenylate (R00316, EC 6.2.1.1). Catalysed by acetyl-CoA synthetase: acs (AMED_4996), acs (AMED_5340), acs (AMED_8817).
- Acetyl adenylate <=> Acetyl-CoA. Acetyl adenylate + CoA <=> AMP + Acetyl-CoA (R00236, EC 6.2.1.1). Catalysed by acetyl-CoA synthetase: acs.
- Acetyl-CoA => Acetoacetyl-CoA. 2 Acetyl-CoA <=> CoA + Acetoacetyl-CoA (R00238, EC 2.3.1.9). Catalysed by acetyl-CoA C-acetyltransferase: atoB (AMED_1578), atoB (AMED_2555), atoB (AMED_6955), atoB (AMED_7200), atoB (AMED_7894), atoB (AMED_8108), atoB (AMED_9234).
- Acetyl-CoA => (S)-Malate. (S)-Malate + CoA <=> Acetyl-CoA + H2O + Glyoxylate (R00472, EC 2.3.3.9). Catalysed by malate synthase: aceB (AMED_1639), aceB (AMED_1911).
- (S)-Malate <=> Pyruvate. (S)-Malate + NAD+ <=> Pyruvate + CO2 + NADH + H+ (R00214, EC 1.1.1.38). Catalysed by malate dehydrogenase (oxaloacetate-decarboxylating): sfcA (AMED_7961), sfcA (AMED_8523).
- Pyruvate => Oxaloacetate. ATP + Pyruvate + HCO3- <=> ADP + Orthophosphate + Oxaloacetate (R00344, EC 6.4.1.1). Catalysed by pyruvate carboxylase: pyc (AMED_1761).
- Pyruvate => Acetate. Pyruvate + Ubiquinone + H2O <=> Acetate + Ubiquinol + CO2 (R03145, EC 1.2.5.1). Catalysed by pyruvate dehydrogenase (quinone): poxB (AMED_3305), poxB (AMED_4530), poxB (AMED_6568).
- Acetyl-CoA => Malonyl-CoA. ATP + Acetyl-CoA + HCO3- <=> ADP + Orthophosphate + Malonyl-CoA (R00742, EC 6.4.1.2). Catalysed by acetyl-CoA/propionyl-CoA/long-chain acyl-CoA carboxylase, biotin carboxylase, biotin carboxyl carrier protein: AMED_0934.
- Acetyl-CoA => alpha-Isopropylmalate. alpha-Isopropylmalate + CoA <=> Acetyl-CoA + 3-Methyl-2-oxobutanoic acid + H2O (R01213, EC 2.3.3.13). Catalysed by 2-isopropylmalate synthase: leuA (AMED_1697), leuA (AMED_8886).
- Phosphoenolpyruvate => Pyruvate. Nucleoside triphosphate + Pyruvate <=> NDP + Phosphoenolpyruvate (R02320, EC 2.7.1.40). Catalysed by pyruvate kinase: pyk.
- Oxaloacetate <=> Phosphoenolpyruvate. GTP + Oxaloacetate <=> GDP + Phosphoenolpyruvate + CO2 (R00431, EC 4.1.1.32). Catalysed by phosphoenolpyruvate carboxykinase (GTP): pckA (AMED_9253).
- Oxaloacetate <=> Phosphoenolpyruvate. ITP + Oxaloacetate <=> IDP + Phosphoenolpyruvate + CO2 (R00726, EC 4.1.1.32). Catalysed by phosphoenolpyruvate carboxykinase (GTP): pckA.
- (S)-Malate <=> Fumarate. (S)-Malate <=> Fumarate + H2O (R01082, EC 4.2.1.2). Catalysed by fumarate hydratase, class I: AMED_2567; fumarate hydratase subunit alpha: fumA (AMED_7278); fumarate hydratase subunit beta: fumB (AMED_7279); fumarate hydratase, class II: fumC (AMED_8062).
- (S)-Lactate => Pyruvate. (S)-Lactate + 2 Ferricytochrome c <=> Pyruvate + 2 Ferrocytochrome c + 2 H+ (R00196, EC 1.1.2.3). Catalysed by L-lactate dehydrogenase (cytochrome): lldD (AMED_2112).
- (S)-Lactate => Acetate. (S)-Lactate + Oxygen <=> Acetate + CO2 + H2O (R00319, EC 1.13.12.4). Catalysed by lactate 2-monooxygenase: AMED_6987.
- (S)-Lactate <=> (R)-Lactate (R01450, EC 5.1.2.1). Catalysed by lactate racemase: AMED_3084.
- Ethanol <=> Acetaldehyde. Ethanol + NADP+ <=> Acetaldehyde + NADPH + H+ (R00746, EC 1.1.1.2). Catalysed by alcohol dehydrogenase (NADP+): adh (AMED_0444), adh (AMED_3996).
- Acetaldehyde <=> Acetyl-CoA. Acetaldehyde + CoA + NAD+ <=> Acetyl-CoA + NADH + H+ (R00228, EC 1.2.1.10). Catalysed by acetaldehyde dehydrogenase: mhpF (AMED_4219).
- Acetaldehyde <=> Acetate. Acetaldehyde + NAD+ + H2O <=> Acetate + NADH + H+ (R00710, EC 1.2.1.3). Catalysed by aldehyde dehydrogenase (NAD+): AMED_0881, AMED_1401, AMED_3833, AMED_7134, AMED_7209.
- Ethanol <=> Acetaldehyde. Ethanol + NAD+ <=> Acetaldehyde + NADH + H+ (R00754, EC 1.1.1.1). Catalysed by alcohol dehydrogenase: adh (AMED_7375); alcohol dehydrogenase, propanol-preferring: adh (AMED_3450), adh (AMED_3504).
- (R)-S-Lactoylglutathione => (R)-Lactate. (R)-S-Lactoylglutathione + H2O <=> Glutathione + (R)-Lactate (R01736, EC 3.1.2.6). Catalysed by hydroxyacylglutathione hydrolase: AMED_5283.

[Compounds on the reference map, across all species]
Pyruvate; Acetyl-CoA; Acetate; Oxaloacetate; Succinate; Formate; Thiamin diphosphate; Phosphoenolpyruvate; Malonyl-CoA; Acetaldehyde; Fumarate; (S)-Malate; (S)-Lactate; Acetyl phosphate; (R)-Lactate; Acetoacetyl-CoA; (S)-Lactaldehyde; Ethanol; Methylglyoxal; (R)-Lactaldehyde; (R)-2-Hydroxybutane-1,2,4-tricarboxylate; (R)-2-Ethylmalate; alpha-Isopropylmalate; Acetylenedicarboxylate; (R)-S-Lactoylglutathione; 2-Hydroxyethylenedicarboxylate; 2-(alpha-Hydroxyethyl)thiamine diphosphate; Acetyl adenylate; 2-Propylmalate; Enzyme N6-(lipoyl)lysine; Enzyme N6-(dihydrolipoyl)lysine; [Dihydrolipoyllysine-residue acetyltransferase] S-acetyldihydrolipoyllysine

The pathway described above: Pyruvate metabolism - Amycolatopsis mediterranei U32
KEGG pathway amd00620
Class: Metabolism > Carbohydrate metabolism

[Modules complete in this genome]
- Pyruvate oxidation, pyruvate => acetyl-CoA (M00307)

[Related pathways]
- Glycolysis / Gluconeogenesis; Citrate cycle (TCA cycle); Fatty acid biosynthesis; Alanine, aspartate and glutamate metabolism; Glycine, serine and threonine metabolism; Valine, leucine and isoleucine biosynthesis; Lysine biosynthesis; Glyoxylate and dicarboxylate metabolism; Propanoate metabolism; Butanoate metabolism; Nicotinate and nicotinamide metabolism; Biosynthesis of type II polyketide backbone; Biosynthesis of enediyne antibiotics
